One subsystem of 1952283.0 (lanl/friendlyNets), a genome-scale metabolic model of Ruminococcaceae bacterium UBA1417: 13 reactions and 13 genes.
The model file names no subsystems; reactions are grouped by the subsystem or pathway that their identifiers have in BiGG, VMH, KEGG or MetaCyc, so a group may be only a fragment of its pathway.

- ATP + L-Aspartate <-> 4-Phospho-L-aspartate + ADP in the cytosol. ATP:L-aspartate 4-phosphotransferase (EC 2.7.2.4), encoded by MCX7657420.1.
- NADPH + H+ + 4-Phospho-L-aspartate -> NADP + Phosphate + L-Aspartate4-semialdehyde in the cytosol. L-Aspartate-4-semialdehyde:NADP+ oxidoreductase (phosphorylating) (EC 1.2.1.11), encoded by MCX7658650.1.
- L-Homoserine + NAD <-> NADH + H+ + L-Aspartate4-semialdehyde in the cytosol. L-Homoserine:NAD+ oxidoreductase (EC 1.1.1.3), encoded by MCX7658000.1.
- NADP + L-Homoserine <-> NADPH + H+ + L-Aspartate4-semialdehyde in the cytosol. L-Homoserine:NADP+ oxidoreductase (EC 1.1.1.3), encoded by MCX7658000.1.
- H2O + Glycine + 5-10-Methylenetetrahydrofolate <-> Tetrahydrofolate + L-Serine in the cytosol. 5,10-Methylenetetrahydrofolate:glycine hydroxymethyltransferase (EC 2.1.2.1), encoded by MCX7658374.1.
- L-Serine + Indoleglycerol phosphate -> H2O + L-Tryptophan + Glyceraldehyde3-phosphate in the cytosol. L-serine hydro-lyase [adding 1-C-(indol-3-yl)glycerol 3-phosphate; L-tryptophan and glyceraldehyde-3-phosphate-forming] (EC 4.2.1.20), encoded by MCX7657429.1 and MCX7657428.1.
- L-Serine + Homocysteine -> H2O + (2R)-2-azaniumyl-4-{[(2R)-2-azaniumyl-2-carboxylatoethyl]sulfanyl}butanoate in the cytosol. L-serine hydro-lyase (adding homocysteine; L-cystathionine-forming) (EC 4.2.1.22), no gene assigned.
- ATP + L-Homoserine -> O-Phospho-L-homoserine + ADP + H+ in the cytosol. ATP:L-homoserine O-phosphotransferase (EC 2.7.1.39), encoded by MCX7658001.1.
- H2O + O-Phospho-L-homoserine -> Phosphate + L-Threonine in the cytosol. O-phospho-L-homoserine phosphate-lyase (adding water;L-threonine-forming) (EC 4.2.3.1, 4.2.99.2), encoded by MCX7657664.1.
- NAD + 3-Phosphoglycerate <-> 3-Phosphonooxypyruvate + NADH + H+ in the cytosol. 3-Phospho-D-glycerate:NAD+ 2-oxidoreductase (EC 1.1.1.95), encoded by MCX7657737.1.
- phosphoserine + 2-Oxoglutarate <-> L-Glutamate + 3-Phosphonooxypyruvate in the cytosol. 3-Phosphoserine:2-oxoglutarate aminotransferase (EC 2.6.1.52), encoded by MCX7657736.1.
- NAD + Choline <-> Betaine aldehyde + NADH + H+ in the cytosol. choline dehydrogenase (EC 1.1.1.1), encoded by MCX7658835.1 or MCX7658339.1 or MCX7657777.1.
- Glycine + H+ + Succinyl-CoA -> CoA + CO2 + 5-Aminolevulinate in the cytosol. Succinyl-CoA:glycine C-succinyl-transferase(decarboxylating) (EC 2.3.1.37), no gene assigned.

Subsystem: Glycine, serine and threonine metabolism